Glycerophospholipid metabolism in an organism or community that the file does not name
Subsystem of NP_bin_35_pep (JianfengLiu1/Biohydrogen_GEMs_iMeta), a genome-scale metabolic model of an organism or community that the file does not name. It holds 5 reactions and 3 genes.
The model file names no subsystems; reactions are grouped by the subsystem or pathway that their identifiers have in BiGG, VMH, KEGG or MetaCyc, so a group may be only a fragment of its pathway.

1. 2-acyl-glycerophospho-glycerol acyltransferase (n-C18:0) (2AGPGAT180)
   2-Acyl-sn-glycero-3-phosphoglycerol (n-C18:0) + ATP + Octadecanoate (n-C18:0) → AMP + Phosphatidylglycerol (dioctadecanoyl, n-C18:0) + Diphosphate  (cytosol)
   MetaNetX MNXR94776

2. Diacylglycerol kinase (n-C16:0) (DAGK160), EC 2.7.1.107
   1,2-Diacyl-sn-glycerol (dihexadecanoyl, n-C16:0) + ATP → ADP + H+ + 1,2-dihexadecanoyl-sn-glycerol 3-phosphate  (cytosol)
   Genes: NP_bin_35_GM002608
   MetaNetX MNXR97094

3. Glycerol 3 phosphate dehydrogenase  NAD (G3PD1ir), EC 1.1.1.8, 1.1.1.94
   Dihydroxyacetone phosphate + H+ + NADH ⇌ Glycerol 3-phosphate + NAD+  (cytosol)
   Genes: NP_bin_35_GM001175 or NP_bin_35_GM001538
   Rhea 11092, 11093; KEGG R00842; MetaNetX MNXR99876

4. Phosphatidate phosphatase (periplasmic, n-C16:0) (PAPA160pp), EC 3.1.3.4
   H2O + 1,2-dihexadecanoyl-sn-glycerol 3-phosphate → 1,2-Diacyl-sn-glycerol (dihexadecanoyl, n-C16:0) + Phosphate  (periplasm)
   MetaNetX MNXR102350

5. Phospholipase A1 (phosphatidylglycerol, n-C18:0) (periplasm) (PLIPA1G180pp)
   H2O + Phosphatidylglycerol (dioctadecanoyl, n-C18:0) → 2-Acyl-sn-glycero-3-phosphoglycerol (n-C18:0) + H+ + Octadecanoate (n-C18:0)  (periplasm)
   MetaNetX MNXR102986